One subsystem of Enterobacter_3 (cgj-tang/MAMBO_MCMC_run), a genome-scale metabolic model of Enterobacter sp. 638: 4 reactions and 5 genes.
The model file names no subsystems; reactions are grouped by the subsystem or pathway that their identifiers have in BiGG, VMH, KEGG or MetaCyc, so a group may be only a fragment of its pathway.

1. UDP-N-acetylmuramate:L-alanine ligase (ADP-forming), EC 6.3.2.8
   ATP + L-Alanine + UDP-MurNAc => ADP + Phosphate + H+ + UDP-N-acetylmuramoyl-L-alanine  (cytosol_0)
   Genes: fig|399742.10.peg.767

2. UDP-N-acetylmuramoyl-L-alanine:D-glutamate ligase(ADP-forming), EC 6.3.2.9
   ATP + D-Glutamate + UDP-N-acetylmuramoyl-L-alanine => ADP + Phosphate + H+ + UDP-N-acetylmuramoyl-L-alanyl-D-glutamate  (cytosol_0)
   Genes: fig|399742.10.peg.764

3. glutamate racemase, EC 5.1.1.3
   L-Glutamate <=> D-Glutamate  (cytosol_0)
   Genes: (fig|399742.10.peg.4184) or (fig|399742.10.peg.4147)

4. D glutamate hydro lyase cyclizing 5 oxo D proline forming, EC 4.2.1.48
   D-Glutamate <=> H2O + 5-Oxo-D-proline  (cytosol_0)
   Genes: fig|399742.10.peg.3229

Subsystem: D-Glutamine and D-glutamate metabolism